# Integrated stress response (ISR) signaling pathway - Bacillus anthracis A0248
KEGG pathway bai04156
Organism: Bacillus anthracis A0248 (Prokaryotes > Bacteria > Bacilli > Bacillus)
The steps and any description are KEGG's general ones. This genome's genes are matched to them by orthology.
Class: Cellular Processes > Cell growth and death

Genes:
BAA_0072: tRNA-Met [K14230]
BAA_0299: tRNA-Met [K14230]
BAA_0610: tRNA-Met [K14230]
BAA_0818: tRNA-Met [K14230]
BAA_4519: tRNA-Met [K14230]
BAA_5146: tRNA-Met [K14230]
BAA_5148: tRNA-Met [K14230]
BAA_5149: tRNA-Met [K14230]
dnaK (BAA_4558): chaperone protein DnaK [K04043]
groL (BAA_0309): chaperonin GroL [K04077; EC 5.6.1.7]
